1196191.3 (emmamglass/PATHGENN): Phenylalanine, tyrosine and tryptophan biosynthesis
Organism: Listeria monocytogenes serotype 1/2a str. 10-1321
19 reactions and 29 genes.
The model file names no subsystems; reactions are grouped by the subsystem or pathway that their identifiers have in BiGG, VMH, KEGG or MetaCyc, so a group may be only a fragment of its pathway.
The model names genes by KEGG entries, such as ror:RORB6_24320. These are probably homologs, not this organism's own genes.

reaction | equation | compartment | EC | gene rule | PMID
rxn19253_c: L-Arogenate hydro-lyase (decarboxylating) | Pretyrosine + H+ -> L-Phenylalanine + H2O + CO2 | cytosol | 4.2.1.51, 4.2.1.91 | ror:RORB6_24320 or haa:A5892_18630 or spt:SPA1000 or mmes:MMSR116_04655 or lmr:LMR479A_1629 | -
rxn37694_c: L-arogenate:2-oxoglutarate aminotransferase | Oxaloacetate + Pretyrosine <-> L-Aspartate + Prephenate | cytosol | 2.6.1.57, 2.6.1.78 | mdv:C5Q96_00430 | -
rxn33346_c: Prephenate Dehydratase | Prephenate + H+ -> Phenylpyruvate + H2O + CO2 | cytosol | 4.2.1.51, 4.2.1.91 | ror:RORB6_24320 or haa:A5892_18630 or spt:SPA1000 or mmes:MMSR116_04655 or lmr:LMR479A_1629 | -
rxn33078_c: Prephenate Dehydrogenase | NAD + Prephenate -> NADH + CO2 + p-hydroxyphenylpyruvate | cytosol | 1.3.1.12 | lmn:LM5578_2125 | -
rxn27110_c: Shikimate 5-Dehydrogenase | Shikimate + NADP <-> 3-Dehydroshikimate + NADPH + H+ | cytosol | 1.1.1.25, 1.1.1.282 | lmn:LM5578_2439 or lmo:lmo1490 or puv:PUV_21100 or lmo:lmo0490 | -
rxn30580_c: 3-DEHYDROQUINATE-DEHYDRATASE-RXN | 5-Dehydroquinate <-> H2O + 3-Dehydroshikimate | cytosol | 4.2.1.10 | puv:PUV_21100 or lmo:lmo0491 | -
rxn38710_c: ATP:shikimate 3-phosphotransferase | ATP + Shikimate <-> ADP + H+ + 3-phosphoshikimate | cytosol | 2.7.1.71 | lmn:LM5578_1949 | -
rxn33166_c: 3-Phosphoshikimate 1-Carboxyvinyltransferase | 3-phosphoshikimate + Phosphoenolpyruvate -> 5-O--1-Carboxyvinyl-3-phosphoshikimate + Phosphate | cytosol | 2.5.1.19 | lmom:IJ09_00215 or emg:BBD33_02220 | -
rxn32460_c: Chorismate Synthase | 5-O--1-Carboxyvinyl-3-phosphoshikimate -> Phosphate + Chorismate | cytosol | 4.2.3.5 | lmo:lmo1928 | -
rxn33299_c: Chorismate Mutase | Chorismate -> Prephenate | cytosol | 5.4.99.5 | lmo:lmo1926 or lmo:lmo1600 | -
rxn38043_c: ANS | L-Glutamine + Chorismate -> Pyruvate + L-Glutamate + H+ + Anthranilate | cytosol | 4.1.3.27 | sen:SACE_5354 or lmn:LM5578_0110 or lmn:LM5578_1780 or lmn:LM5578_1779 | -
rxn38274_c: ANPRT | Anthranilate + PRPP -> N-5-phosphoribosyl-anthranilate + PPi + H+ | cytosol | 2.4.2.18 | lmn:LM5578_1778 or daa:AKL17_1428 | -
rxn28082_c: Pra Isomerase | N-5-phosphoribosyl-anthranilate <-> 1-(2-carboxyphenylamino)-1-deoxyribulose 5-phosphate | cytosol | 5.3.1.24 | lmo:lmo1629 | -
rxn33706_c: 1-(2-Carboxyphenylamino)-1-deoxy-D-ribulose-5-phosphate | H+ + 1-(2-carboxyphenylamino)-1-deoxyribulose 5-phosphate -> H2O + CO2 + Indoleglycerol phosphate | cytosol | 4.1.1.48 | lmn:LM5578_1777 | -
rxn33281_c: (1S,2R)-1-C-(Indol-3-Yl)Glycerol 3-Phosphate D-Glyceraldehyde-3-Phosphate-Lyase | Indoleglycerol phosphate <-> indol + Glyceraldehyde3-phosphate | cytosol | 4.1.2.8, 4.2.1.20 | lmo:lmo1628 or lmo:lmo1627 | -
rxn30979_c: L-Serine hydro-lyase (adding indoleglycerol-phosphate) | L-Serine + indol -> L-Tryptophan + H2O | cytosol | 4.2.1.122, 4.2.1.20 | lmo:lmo1628 or lmo:lmo1627 | -
rxn32242_c: Chorismate Pyruvate-Lyase (Amino-Accepting; Anthranilate-Forming) | NH3 + Chorismate -> H2O + Pyruvate + H+ + Anthranilate | cytosol | 4.1.3.27 | sen:SACE_5354 or lmn:LM5578_0110 or lmn:LM5578_1780 or lmn:LM5578_1779 | -
rxn38069_c: Dahpsyn-Rxn.N | H2O + Phosphoenolpyruvate + D-Erythrose4-phosphate -> Phosphate + DAHP | cytosol | 2.5.1.54, 4.1.2.15 | lmo:lmo1600 | -
rxn32559_c: 3-Dehydroquinate-Synthase-Rxn.D | DAHP -> 5-Dehydroquinate + Phosphate | cytosol | 4.2.3.4 | lmn:LM5578_2128 | -